HB (cumbof/muODE): guanine and guanosine salvage II
Organism: an organism or community that the file does not name
7 reactions and 2 genes.

reaction | equation | compartment | EC | gene rule | PMID
AMP:diphosphate phospho-D-ribosyltransferase | PRPP + Adenine => PPi + H+ + AMP | cytosol | 2.4.2.7 | DS996841_1_50 or DS996850_1_126 | -
IMP:diphosphate phospho-D-ribosyltransferase | PRPP + HYXN => PPi + H+ + IMP | cytosol | 2.4.2.8 | DS996850_1_126 | -
GMP:diphosphate 5-phospho-alpha-D-ribosyltransferase | PRPP + Guanine => PPi + H+ + GMP | cytosol | 2.4.2.7 | DS996841_1_50 or DS996850_1_126 | -
XMP:pyrophosphate phosphoribosyltransferase | PRPP + XAN => PPi + H+ + XMP | cytosol | 2.4.2.8 | DS996850_1_126 | -
6-thioinosine 5'-monophosphate:diphosphate phospho-D-ribosyltransferase | PRPP + Mercaptopurine <=> PPi + 6-Thioinosine 5'-monophosphate | cytosol | 2.4.2.8 | DS996850_1_126 | -
6-methylthiopurine 5'-monophosphate ribonucleotide:diphosphate phospho-D-ribosyltransferase | PRPP + 6-Methylmercaptopurine => PPi + 6-Methylthioinosine-5'-monophosphate | cytosol | 2.4.2.8 | DS996850_1_126 | -
6-thioguanosine monophosphate:diphosphate phospho-D-ribosyltransferase | PRPP + Thioguanine <=> PPi + 6-Thioguanosine monophosphate | cytosol | 2.4.2.8 | DS996850_1_126 | -

Genes: DS996841_1_50, DS996850_1_126